De Novo Triacylglycerol Biosynthesis TG(8:0/20:0/a-21:0) (SMP0145766, PW147435)

Organism: Mus musculus
Category: Metabolite Pathway / Metabolic
Propagated by homology from PW038210

Summary:
A triglyceride (TG, triacylglycerol, TAG, or triacylglyceride) is an ester derived from glycerol and three fatty acids. Triglycerides are the main constituents of body fat in humans and other animals, as well as vegetable fat. They are also present in the blood to enable the bidirectional transference of adipose fat and blood glucose from the liver, and are a major component of human skin oils. (Wikipedia) De novo biosynthesis of triglycerides is also known as the phosphatidic acid pathway, and it is mainly associated with the liver and adipose tissue. All membrane-localized enzymes are coloured dark green in the image. First, dihydroxyacetone phosphate (or glycerone phosphate) from glycolysis is used by the cytosolic enzyme glycerol-3-phosphate dehydrogenase [NAD(+)] to synthesize sn-glycerol 3-phosphate. Second, the mitochondrial outer membrane enzyme glycerol-3-phosphate acyltransferase esterifies an acyl-group to the sn-1 position of sn-glycerol 3-phosphate to form 1-acyl-sn-glycerol 3-phosphate (lysophosphatidic acid or LPA). The next three steps are localized to the endoplasmic reticulum membrane. The enzyme 1-acyl-sn-glycerol-3-phosphate acyltransferase converts LPA into phosphatidic acid (1,2-diacyl-sn-glycerol 3-phosphate) by esterifying an acyl-group to the sn-2 position of the glycerol backbone. Next, magnesium-dependent phosphatidate phosphatase catalyzes the conversion of phosphatidic acid into diacylglycerol. Last, the enzyme diacylglycerol O-acyltransferase synthesizes triacylglycerol from diacylglycerol and a fatty acyl-CoA.

Reactions among these elements:
1. Dihydroxyacetone phosphate + NADH => Glycerol 3-phosphate + NAD; catalysed by Glycerol-3-phosphate dehydrogenase [NAD(+)], cytoplasmic (Gpd1)
2. Octanoyl-CoA + Glycerol 3-phosphate => Coenzyme A + LysoPA(8:0/0:0); catalysed by Glycerol-3-phosphate acyltransferase (Gpam)
3. LysoPA(8:0/0:0) + Eicosanoyl-CoA => Coenzyme A + PA(8:0/20:0); catalysed by 1-Acyl-sn-glycerol-3-phosphate acyltransferase
4. PA(8:0/20:0) + Water => DG(8:0/20:0/0:0) + Phosphate; catalysed by Phosphatidate phosphatase
5. DG(8:0/20:0/0:0) + Anteisoheneicosanoyl-CoA => TG(8:0/20:0/a-21:0) + Coenzyme A; catalysed by Diacylglycerol O-acyltransferase

Proteins:
Glycerol-3-phosphate dehydrogenase [NAD(+)], cytoplasmic (Gpd1, P13707)

Metabolites:
Anteisoheneicosanoyl-CoA; Coenzyme A; DG(8:0/20:0/0:0); Dihydroxyacetone phosphate; Eicosanoyl-CoA; Glycerol 3-phosphate; Hydrogen Ion; LysoPA(8:0/0:0); NAD; NADH; Octanoyl-CoA; PA(8:0/20:0); Phosphate; TG(8:0/20:0/a-21:0); Water

References:
PMID 3027100, PMID 3755721, PMID 3015943, PMID 1721057, PMID 16682971, PMID 16141072, PMID 9299423, PMID 14656967, PMID 15367102, PMID 11792863, PMID 11138012, PMID 9789033